One subsystem of blankName (saracardoso/Metabolic_Models), a genome-scale metabolic model of Homo sapiens: 455 reactions and 65 genes (part 2 of 3).

164. Fatty Acid Beta Oxidation (C18->C18Oh), Mitochondrial
   FAD + H2O + stearoyl-CoA -> FADH2 + (S)-3-Hydroxyoctadecanoyl Coenzyme A  (mitochondria)
   Genes: ACADVL and HADHA
   Evidence: PMID 11751554

165. Transport of (S)-3-Hydroxyoctadecanoyl Coenzyme A from Mitochondria into the Cytosol
   (S)-3-Hydroxyoctadecanoyl Coenzyme A [mitochondria] <-> (S)-3-Hydroxyoctadecanoyl Coenzyme A [cytosol]
   Genes: DBI
   Evidence: PMID 20511713, 11859412, 16908521, 8001684

166. Beta Oxidation of Fatty Acid, EC 4.2.1.74
   CoA + dihomo-gamma-linolenoyl-CoA + FAD + H2O + NAD+ -> acetyl-CoA + FADH2 + gamma-linolenoyl-CoA + H+ + NADH  (mitochondria)
   Genes: ACADM or ACADS

167. Beta Oxidation of Fatty Acid, EC 4.2.1.74
   5 CoA + gamma-linolenoyl-CoA + 5 H2O + 5 NAD+ + 2 O2 -> 5 acetyl-CoA + 5 H+ + 2 H2O2 + 5 NADH + octanoyl-CoA  (mitochondria)
   Genes: ACADM or ACADS

168. Fatty Acid Beta Oxidation (C18:3->C16:3), Mitochondrial
   CoA + FAD + gamma-linolenoyl-CoA + H2O + NAD+ -> acetyl-CoA + FADH2 + H+ + NADH + 4,7,10-Hexadecatrienoyl Coenzyme A  (mitochondria)
   Genes: ACADVL and HADHA and HADHB
   Evidence: PMID 20195903, 20490924, 17143551

169. Fatty Acid Beta Oxidation (C16:3->C16:4), Mitochondrial
   FAD + 4,7,10-Hexadecatrienoyl Coenzyme A -> FADH2 + 2,4,7,10-Hexadecatetraenoyl Coenzyme A  (mitochondria)
   Genes: ACADVL
   Evidence: PMID 17374501

170. Fatty Acid Beta Oxidation (C16:4->C16:3), Mitochondrial
   H+ + NADPH + 2,4,7,10-Hexadecatetraenoyl Coenzyme A -> NADP+ + 3,7,10-Hexadecatrienoyl Coenzyme A  (mitochondria)
   Genes: DECR1
   Evidence: PMID 7818482

171. Isomerization (C16:3), Mitochondrial
   3,7,10-Hexadecatrienoyl Coenzyme A -> 2,7,10-Hexadecatrienoyl Coenzyme A  (mitochondria)
   Genes: ECI1
   Evidence: PMID 15351645

172. Fatty Acid Beta Oxidation (C16:3->C14:2), Mitochondrial
   CoA + H2O + NAD+ + 2,7,10-Hexadecatrienoyl Coenzyme A -> acetyl-CoA + H+ + NADH + 5,8-Tetradecadienoyl Coenzyme A  (mitochondria)
   Genes: HADHA and HADHB
   Evidence: PMID 20195903, 20490924, 17143551

173. Fatty Acid Beta Oxidation (C14:2->C12:2), Mitochondrial
   CoA + FAD + H2O + NAD+ + 5,8-Tetradecadienoyl Coenzyme A -> acetyl-CoA + FADH2 + H+ + NADH + 3,6-Dodecadienoyl Coenzyme A  (mitochondria)
   Genes: ACADVL and HADHA and HADHB
   Evidence: PMID 20195903, 20490924, 17143551

174. Isomerization (C12:2), Mitochondrial
   3,6-Dodecadienoyl Coenzyme A -> 2,6-Dodecadienoyl Coenzyme A  (mitochondria)
   Genes: ECI1
   Evidence: PMID 15351645

175. Fatty Acid Beta Oxidation (C12:2->C10:1), Mitochondrial
   CoA + H2O + NAD+ + 2,6-Dodecadienoyl Coenzyme A -> 4-cis-decenoyl-CoA + acetyl-CoA + H+ + NADH  (mitochondria)
   Genes: ECHS1 and HADH and ACAA2
   Evidence: PMID 20195903, 20490924, 17143551

176. Acyl Coenzyme A Oxidase, EC 1.3.3.6
   4-cis-decenoyl-CoA + O2 -> 2-trans-4-cis-decadienoyl-CoA + H2O2  (mitochondria)
   Genes: ACOX1
   Evidence: PMID 11356164, 7775433

177. Reduction (C10:2->C10:1), Mitochondrial
   2-trans-4-cis-decadienoyl-CoA + H+ + NADPH -> NADP+ + trans-3-decenoyl-CoA  (mitochondria)
   Genes: DECR1
   Evidence: PMID 7818482

178. Beta Oxidation Fatty Acid, EC 4.2.1.74
   (8Z,11Z,14Z,17Z)-eicosatetraenoyl-CoA + CoA + FAD + H2O + NAD+ -> (6Z,9Z,12Z,15Z)-octadecatetraenoyl-CoA + acetyl-CoA + FADH2 + H+ + NADH  (mitochondria)
   Genes: ACADM or ACADS

179. Beta Oxidation of Fatty Acid, EC 4.2.1.74
   (6Z,9Z,12Z,15Z)-octadecatetraenoyl-CoA + 5 CoA + FAD + 5 H2O + 5 NAD+ -> 5 acetyl-CoA + FADH2 + 5 H+ + 5 NADH + octanoyl-CoA  (mitochondria)
   Genes: ACADM or ACADS

180. Fatty Acid Beta Oxidation (C18:4->C16:4), Mitochondrial
   (6Z,9Z,12Z,15Z)-octadecatetraenoyl-CoA + CoA + FAD + H2O + NAD+ -> acetyl-CoA + FADH2 + H+ + NADH + 4,7,10,13-Hexadecatetraenoyl Coenzyme A  (mitochondria)
   Genes: ACADVL and HADHA and HADHB
   Evidence: PMID 20195903, 20490924, 17143551

181. Fatty Acid Beta Oxidation (C16:4->C16:5), Mitochondrial
   FAD + 4,7,10,13-Hexadecatetraenoyl Coenzyme A -> FADH2 + 2,4,7,10,13-Hexadecapentaenoyl Coenzyme A  (mitochondria)
   Genes: ACADVL
   Evidence: PMID 17374501

182. Fatty Acid Beta Oxidation (C16:5->C16:4), Mitochondrial
   H+ + NADPH + 2,4,7,10,13-Hexadecapentaenoyl Coenzyme A -> NADP+ + 3,7,10,13-Hexadecatetraenoyl Coenzyme A  (mitochondria)
   Genes: DECR1
   Evidence: PMID 7818482

183. Isomerization (C16:4), Mitochondrial
   3,7,10,13-Hexadecatetraenoyl Coenzyme A -> 2,7,10,13-Hexadecatetraenoyl Coenzyme A  (mitochondria)
   Genes: ECI1
   Evidence: PMID 15351645

184. Fatty Acid Beta Oxidation (C16:4->C14:3), Mitochondrial
   CoA + H2O + NAD+ + 2,7,10,13-Hexadecatetraenoyl Coenzyme A -> acetyl-CoA + H+ + NADH + 5,8,11-Tetradecatrienoyl Coenzyme A  (mitochondria)
   Genes: HADHA and HADHB
   Evidence: PMID 20195903, 20490924, 17143551

185. Beta Oxidation of Long Chain Fatty Acid, EC 4.2.1.74
   (7Z,10Z,13Z,16Z)-docosatetraenoyl-CoA + CoA + FAD + H2O + NAD+ -> acetyl-CoA + arachidonyl-CoA + FADH2 + H+ + NADH  (mitochondria)
   Genes: ACADM or ACADS

186. Beta Oxidation of Long Chain Fatty Acid, EC 1.3.99.3
   arachidonyl-CoA + 9 CoA + 5 FAD + 9 H2O + 9 NAD+ -> 10 acetyl-CoA + 5 FADH2 + 9 H+ + 9 NADH  (mitochondria)
   Genes: ACADM or ACADS
   Evidence: PMID 2565344, 3035565

187. Beta Oxidation of Long Chain Fatty Acid, EC 4.2.1.74
   (4Z,7Z,10Z,13Z,16Z)-docosapentaenoyl-CoA + CoA + H2O + NAD+ + O2 -> (5Z,8Z,11Z,14Z,17Z)-eicosapentaenoyl-CoA + acetyl-CoA + H+ + H2O2 + NADH  (mitochondria)
   Genes: ACADM or ACADS

188. Beta Oxidation of Fatty Acid, EC 4.2.1.74
   (5Z,8Z,11Z,14Z,17Z)-eicosapentaenoyl-CoA + CoA + H2O + NAD+ -> (6Z,9Z,12Z,15Z)-octadecatetraenoyl-CoA + acetyl-CoA + H+ + NADH  (mitochondria)
   Genes: ACADM or ACADS

189. Beta Oxidation of Long Chain Fatty Acid, EC 4.2.1.74
   (4Z,7Z,10Z,13Z,16Z,19Z)-docosahexaenoyl-CoA + CoA + H2O + NAD+ -> (5Z,8Z,11Z,14Z,17Z)-eicosapentaenoyl-CoA + acetyl-CoA + H+ + NADH  (mitochondria)
   Genes: ACADM or ACADS
   Evidence: PMID 2565344, 3035565

190. Beta Oxidation of Long Chain Fatty Acid, EC 4.2.1.74
   (15Z)-tetracosenoyl-CoA + 3 CoA + 3 H2O + 3 NAD+ + 3 O2 -> 3 acetyl-CoA + 3 H+ + 3 H2O2 + 3 NADH + oleoyl-CoA  (peroxisome)
   Genes: (ACAA1 and HSD17B4 and ACOX1) or (ACAA1 and EHHADH and ACOX1)

191. Acetyl Coenzyme A C-Acyltransferase, EC 2.3.1.16
   3-oxo-all-cis-6,9,12,15,18-tetracosapentaenoyl-CoA + CoA + 2 H+ <-> acetyl-CoA + (7Z,10Z,13Z,16Z)-docosatetraenoyl-CoA  (peroxisome)
   Genes: ACAA1
   Evidence: PMID 11734209

192. Beta Oxidation of Long Chain Fatty Acid, EC 4.2.1.74
   CoA + H2O + NAD+ + O2 + (7Z,10Z,13Z,16Z)-docosatetraenoyl-CoA -> acetyl-CoA + arachidonyl-CoA + H+ + H2O2 + NADH  (peroxisome)
   Genes: (ACAA1 and HSD17B4 and ACOX1) or (ACAA1 and EHHADH and ACOX1)

193. Palmitoyl Coenzyme A:L-Carnitine O-Palmitoyltransferase, EC 2.3.1.21
   arachidonyl-CoA + L-carnitine -> CoA + arachidonyl-carnitine  (peroxisome)
   Genes: CPT1A and CPT2
   Evidence: PMID 1735445, 1988962, 2355017, 6361812, 7892212

194. Beta Oxidation of Long Chain Fatty Acid, EC 4.2.1.74
   (9Z,12Z,15Z,18Z)-tetracosatetraenoyl-CoA + CoA + H2O + NAD+ + O2 -> acetyl-CoA + H+ + H2O2 + NADH + (7Z,10Z,13Z,16Z)-docosatetraenoyl-CoA  (peroxisome)
   Genes: (ACAA1 and HSD17B4 and ACOX1) or (ACAA1 and EHHADH and ACOX1)

195. Beta Oxidation of Long Chain Fatty Acid, EC 4.2.1.74
   (9Z,12Z,15Z,18Z,21Z)-tetracosapentaenoyl-CoA + CoA + H2O + NAD+ + O2 -> acetyl-CoA + H+ + H2O2 + NADH + (7Z,10Z,13Z,16Z,19Z)-docosapentaenoyl-CoA  (peroxisome)
   Genes: (ACAA1 and HSD17B4 and ACOX1) or (ACAA1 and EHHADH and ACOX1)

196. Beta Oxidation of Long Chain Fatty Acid, EC 4.2.1.74
   (6Z,9Z,12Z,15Z,18Z)-tetracosapentaenoyl-CoA + CoA + H2O + NAD+ + O2 -> (4Z,7Z,10Z,13Z,16Z)-docosapentaenoyl-CoA + acetyl-CoA + H+ + H2O2 + NADH  (peroxisome)
   Genes: (ACAA1 and HSD17B4 and ACOX1) or (ACAA1 and EHHADH and ACOX1)

197. Beta Oxidation of Long Chain Fatty Acid, EC 4.2.1.74
   (4Z,7Z,10Z,13Z,16Z)-docosapentaenoyl-CoA + CoA + H2O + NAD+ + O2 -> acetyl-CoA + H+ + H2O2 + NADH + (5Z,8Z,11Z,14Z,17Z)-eicosapentaenoyl-CoA  (peroxisome)
   Genes: (ACAA1 and HSD17B4 and ACOX1) or (ACAA1 and EHHADH and ACOX1)

198. Beta Oxidation of Long Chain Fatty Acid, EC 4.2.1.74
   CoA + H2O + NAD+ + (5Z,8Z,11Z,14Z,17Z)-eicosapentaenoyl-CoA -> acetyl-CoA + H+ + NADH + (6Z,9Z,12Z,15Z)-octadecatetraenoyl-CoA  (peroxisome)
   Genes: (ACAA1 and EHHADH and ACOX1) or (ACAA1 and HSD17B4 and ACOX1)

199. Beta Oxidation of Long Chain Fatty Acid, EC 4.2.1.74
   5 CoA + 5 H2O + 5 NAD+ + O2 + (6Z,9Z,12Z,15Z)-octadecatetraenoyl-CoA -> 5 acetyl-CoA + 5 H+ + H2O2 + 5 NADH + octanoyl-CoA  (peroxisome)
   Genes: (ACAA1 and HSD17B4 and ACOX1) or (ACAA1 and EHHADH and ACOX1)

200. Fatty Acid Beta Oxidation (C8->C6), Peroxisomal
   CoA + H2O + NAD+ + O2 + octanoyl-CoA -> acetyl-CoA + H+ + H2O2 + hexanoyl-CoA + NADH  (peroxisome)
   Genes: ACAA1 and EHHADH and HSD17B4 and ACOX1
   Evidence: PMID 11411544

201. Fatty Acid Beta Oxidation (C6->C4), Peroxisomal
   CoA + H2O + hexanoyl-CoA + NAD+ + O2 -> acetyl-CoA + butyryl-CoA + H+ + H2O2 + NADH  (peroxisome)
   Genes: ACAA1 and EHHADH and HSD17B4 and ACOX1
   Evidence: PMID 11356164

202. Acylcoa Hydrolase, Peroxisome
   H2O + hexanoyl-CoA <-> CoA + H+ + Hexanoate (N-C6:0)  (peroxisome)

203. Fatty Acid Beta Oxidation (C18:4->C16:4), Peroxisomal
   CoA + H2O + NAD+ + O2 + (6Z,9Z,12Z,15Z)-octadecatetraenoyl-CoA -> acetyl-CoA + H+ + H2O2 + NADH + 4,7,10,13-Hexadecatetraenoyl Coenzyme A  (peroxisome)
   Genes: ACAA1 and EHHADH and HSD17B4 and ACOX1
   Evidence: PMID 20558530

204. Fatty Acid Beta Oxidation (C16:4->C16:5), Peroxisomal
   O2 + 4,7,10,13-Hexadecatetraenoyl Coenzyme A -> H2O2 + 2,4,7,10,13-Hexadecapentaenoyl Coenzyme A  (peroxisome)
   Genes: ACOX1
   Evidence: PMID 18536048, 17458872

205. Fatty Acid Beta Oxidation (C16:5->C16:4), Peroxisomal
   H+ + NADPH + 2,4,7,10,13-Hexadecapentaenoyl Coenzyme A -> NADP+ + 3,7,10,13-Hexadecatetraenoyl Coenzyme A  (peroxisome)
   Genes: DECR2
   Evidence: PMID 11514237

206. Isomerization (C16:4), Peroxisomal
   3,7,10,13-Hexadecatetraenoyl Coenzyme A -> 2,7,10,13-Hexadecatetraenoyl Coenzyme A  (peroxisome)
   Genes: EHHADH or ECI2
   Evidence: PMID 1495956, 2303409, 10419495, 3582650

207. Fatty Acid Beta Oxidation (C16:4->C14:3), Peroxisomal
   CoA + H2O + NAD+ + 2,7,10,13-Hexadecatetraenoyl Coenzyme A -> acetyl-CoA + H+ + NADH + 5,8,11-Tetradecatrienoyl Coenzyme A  (peroxisome)
   Genes: ACAA1 and EHHADH and HSD17B4
   Evidence: PMID 7876265, 20558530

208. Fatty Acid Beta Oxidation (C14:3->C12:3), Peroxisomal
   CoA + H2O + NAD+ + O2 + 5,8,11-Tetradecatrienoyl Coenzyme A -> acetyl-CoA + H+ + H2O2 + NADH + 3,6,9-Dodecatrienoyl Coenzyme A  (peroxisome)
   Genes: ACAA1 and EHHADH and HSD17B4 and ACOX1
   Evidence: PMID 20558530

209. Isomerization (C12:3), Peroxisomal
   3,6,9-Dodecatrienoyl Coenzyme A -> 2,6,9-Dodecatrienoyl Coenzyme A  (peroxisome)
   Genes: EHHADH or ECI2
   Evidence: PMID 1495956, 2303409, 10419495, 3582650

210. Fatty Acid Beta Oxidation (C12:3->C10:2), Peroxisomal
   CoA + H2O + NAD+ + 2,6,9-Dodecatrienoyl Coenzyme A -> acetyl-CoA + H+ + NADH + 4,7-Decadienoyl Coenzyme A  (peroxisome)
   Genes: ACAA1 and EHHADH and HSD17B4
   Evidence: PMID 20558530, 20064629

211. Fatty Acid Beta Oxidation (C10:2->C10:3), Peroxisomal
   O2 + 4,7-Decadienoyl Coenzyme A -> H2O2 + 2,4,7-Decatrienoyl Coenzyme A  (peroxisome)
   Genes: ACOX1
   Evidence: PMID 18536048, 17458872

212. Fatty Acid Beta Oxidation (C10:3->C10:2), Peroxisomal
   H+ + NADPH + 2,4,7-Decatrienoyl Coenzyme A -> NADP+ + 3,7-Decadienoyl Coenzyme A  (peroxisome)
   Genes: DECR2
   Evidence: PMID 11514237

213. Isomerization (C10:2), Peroxisomal
   3,7-Decadienoyl Coenzyme A -> 2,7-Decadienoyl Coenzyme A  (peroxisome)
   Genes: EHHADH or ECI2
   Evidence: PMID 1495956, 2303409, 10419495, 3582650

214. Fatty Acid Beta Oxidation (C10:2->C8:1), Peroxisomal
   CoA + H2O + NAD+ + 2,7-Decadienoyl Coenzyme A -> acetyl-CoA + H+ + NADH + 5-Octenoyl Coenzyme A  (peroxisome)
   Genes: ACAA1 and EHHADH and HSD17B4
   Evidence: PMID 20558530

215. Fatty Acid Beta Oxidation (C8:1->C6:1), Peroxisomal
   CoA + H2O + NAD+ + O2 + 5-Octenoyl Coenzyme A -> acetyl-CoA + H+ + H2O2 + NADH + 3-Hexenoyl Coenzyme A  (peroxisome)
   Genes: ACAA1 and EHHADH and HSD17B4 and ACOX1
   Evidence: PMID 20558530

216. Isomerization (C6:1), Peroxisomal
   3-Hexenoyl Coenzyme A -> (2E)-hexenoyl-CoA  (peroxisome)
   Genes: EHHADH or ECI2
   Evidence: PMID 1495956, 2303409, 10419495, 3582650

217. Fatty Acid Beta Oxidation (C6:1->C4:0), Peroxisomal
   (2E)-hexenoyl-CoA + CoA + H2O + NAD+ -> acetyl-CoA + butyryl-CoA + H+ + NADH  (peroxisome)
   Genes: ACAA1 and EHHADH and HSD17B4
   Evidence: PMID 20064629

218. Fatty Acid Beta Oxidation (C22:5->C22:6), Peroxisomal
   (4Z,7Z,10Z,13Z,16Z)-docosapentaenoyl-CoA + O2 -> H2O2 + 2,4,7,10,13,16-Docosahexenoyl Coenzyme A  (peroxisome)
   Genes: ACOX1
   Evidence: PMID 18536048, 17458872

219. Fatty Acid Beta Oxidation (C22:6->C22:5), Peroxisomal
   H+ + NADPH + 2,4,7,10,13,16-Docosahexenoyl Coenzyme A -> NADP+ + 3,7,10,13,16-Docosapentenoyl Coenzyme A  (peroxisome)
   Genes: DECR2
   Evidence: PMID 11514237

220. Isomerization (C22:5), Peroxisomal
   3,7,10,13,16-Docosapentenoyl Coenzyme A -> 2,7,10,13,16-Docosapentenoyl Coenzyme A  (peroxisome)
   Genes: EHHADH or ECI2
   Evidence: PMID 1495956, 2303409, 10419495, 3582650

221. Fatty Acid Beta Oxidation (C22:5->C20:4), Peroxisomal
   CoA + H2O + NAD+ + 2,7,10,13,16-Docosapentenoyl Coenzyme A -> acetyl-CoA + H+ + NADH + 5,8,11,14-Eicosatetraenoyl Coenzyme A  (peroxisome)
   Genes: ACAA1 and EHHADH and HSD17B4
   Evidence: PMID 20064629

222. Fatty Acid Beta Oxidation (C20:4->C20:5), Peroxisomal
   O2 + 5,8,11,14-Eicosatetraenoyl Coenzyme A -> H2O2 + 2,5,8,11,14-Eicosapentaenoyl Coenzyme A  (peroxisome)
   Genes: ACOX1
   Evidence: PMID 18536048, 17458872

223. Fatty Acid Beta Oxidation (C20:5->C18:4), Peroxisomal
   CoA + H2O + NAD+ + 2,5,8,11,14-Eicosapentaenoyl Coenzyme A -> acetyl-CoA + H+ + NADH + 3,6,9,12-Octadecatetraenoyl Coenzyme A  (peroxisome)
   Genes: ACAA1 and EHHADH and HSD17B4
   Evidence: PMID 20064629

224. Isomerization (C18:4), Peroxisomal
   3,6,9,12-Octadecatetraenoyl Coenzyme A -> 2,6,9,12-Octadecatetraenoyl Coenzyme A  (peroxisome)
   Genes: EHHADH or ECI2
   Evidence: PMID 1495956, 2303409, 10419495, 3582650

225. Fatty Acid Beta Oxidation (C18:4->C16:3), Peroxisomal
   CoA + H2O + NAD+ + 2,6,9,12-Octadecatetraenoyl Coenzyme A -> acetyl-CoA + H+ + NADH + 4,7,10-Hexadecatrienoyl Coenzyme A  (peroxisome)
   Genes: ACAA1 and EHHADH and HSD17B4
   Evidence: PMID 20064629

226. Fatty Acid Beta Oxidation (C16:3->C16:4), Peroxisomal
   O2 + 4,7,10-Hexadecatrienoyl Coenzyme A -> H2O2 + 2,4,7,10-Hexadecatetraenoyl Coenzyme A  (peroxisome)
   Genes: ACOX1
   Evidence: PMID 18536048, 17458872

227. Fatty Acid Beta Oxidation (C16:4->C16:3), Peroxisomal
   H+ + NADPH + 2,4,7,10-Hexadecatetraenoyl Coenzyme A -> NADP+ + 3,7,10-Hexadecatrienoyl Coenzyme A  (peroxisome)
   Genes: DECR2
   Evidence: PMID 11514237

228. Isomerization (C16:3), Peroxisomal
   3,7,10-Hexadecatrienoyl Coenzyme A -> 2,7,10-Hexadecatrienoyl Coenzyme A  (peroxisome)
   Genes: EHHADH or ECI2
   Evidence: PMID 1495956, 2303409, 10419495, 3582650

229. Fatty Acid Beta Oxidation (C16:3->C14:2), Peroxisomal
   CoA + H2O + NAD+ + 2,7,10-Hexadecatrienoyl Coenzyme A -> acetyl-CoA + H+ + NADH + 5,8-Tetradecadienoyl Coenzyme A  (peroxisome)
   Genes: ACAA1 and EHHADH and HSD17B4
   Evidence: PMID 20558530

230. Fatty Acid Beta Oxidation (C14:2->C12:2), Peroxisomal
   CoA + H2O + NAD+ + O2 + 5,8-Tetradecadienoyl Coenzyme A -> acetyl-CoA + H+ + H2O2 + NADH + 3,6-Dodecadienoyl Coenzyme A  (peroxisome)
   Genes: ACAA1 and EHHADH and HSD17B4 and ACOX1
   Evidence: PMID 20558530

231. Isomerization (C12:2), Peroxisomal
   3,6-Dodecadienoyl Coenzyme A -> 2,6-Dodecadienoyl Coenzyme A  (peroxisome)
   Genes: EHHADH or ECI2
   Evidence: PMID 1495956, 2303409, 10419495, 3582650

232. Fatty Acid Beta Oxidation (C12:2->C10:1), Peroxisomal
   CoA + H2O + NAD+ + 2,6-Dodecadienoyl Coenzyme A -> 4-cis-decenoyl-CoA + acetyl-CoA + H+ + NADH  (peroxisome)
   Genes: ACAA1 and EHHADH and HSD17B4
   Evidence: PMID 20558530

233. RE1519X, EC 1.3.99.13
   4-cis-decenoyl-CoA + FAD -> 2-trans-4-cis-decadienoyl-CoA + FADH2  (peroxisome)
   Genes: ACOX3 or ACOX1
   Evidence: PMID 10407780, 11356167, 8973539

234. Fatty Acid Beta Oxidation (C10:2->C10:1), Peroxisomal
   2-trans-4-cis-decadienoyl-CoA + H+ + NADPH -> NADP+ + trans-3-decenoyl-CoA  (peroxisome)
   Genes: DECR2
   Evidence: PMID 11514237

235. Fatty Acid Beta Oxidation (C10:1->C10:2), Peroxisomal
   4-cis-decenoyl-CoA + O2 -> 2-trans-4-cis-decadienoyl-CoA + H2O2  (peroxisome)
   Genes: ACOX1
   Evidence: PMID 18536048, 17458872

236. Beta Oxidation of Long Chain Fatty Acid, EC 4.2.1.74
   (6Z,9Z,12Z,15Z,18Z,21Z)-tetracosahexaenoyl-CoA + CoA + H2O + NAD+ + O2 -> (4Z,7Z,10Z,13Z,16Z,19Z)-docosahexaenoyl-CoA + acetyl-CoA + H+ + H2O2 + NADH  (peroxisome)
   Genes: (ACAA1 and HSD17B4 and ACOX1) or (ACAA1 and EHHADH and ACOX1)

237. Beta Oxidation of Long Chain Fatty Acid, EC 4.2.1.74
   (4Z,7Z,10Z,13Z,16Z,19Z)-docosahexaenoyl-CoA + CoA + H2O + NAD+ -> acetyl-CoA + H+ + NADH + (5Z,8Z,11Z,14Z,17Z)-eicosapentaenoyl-CoA  (peroxisome)
   Genes: (ACAA1 and HSD17B4 and ACOX1) or (ACAA1 and EHHADH and ACOX1)

238. Beta Oxidation of Long Chain Fatty Acid, EC 4.2.1.74
   CoA + H2O + hexacosanoyl-CoA + NAD+ + O2 -> acetyl-CoA + H+ + H2O2 + NADH + tetracosanoyl-CoA  (peroxisome)
   Genes: (ACAA1 and HSD17B4 and ACOX1) or (ACAA1 and EHHADH and ACOX1)

239. Beta Oxidation of Long Chain Fatty Acid, EC 4.2.1.74
   2 CoA + 2 H2O + 2 NAD+ + 2 O2 + tetracosanoyl-CoA -> 2 acetyl-CoA + eicosanoyl-CoA + 2 H+ + 2 H2O2 + 2 NADH  (peroxisome)
   Genes: (ACAA1 and HSD17B4 and ACOX1) or (ACAA1 and EHHADH and ACOX1)

240. Beta Oxidation of Long Chain Fatty Acid, EC 4.2.1.74
   CoA + eicosanoyl-CoA + H2O + NAD+ + O2 -> acetyl-CoA + H+ + H2O2 + NADH + stearoyl-CoA  (peroxisome)
   Genes: (ACAA1 and HSD17B4 and ACOX1) or (ACAA1 and EHHADH and ACOX1)

241. Beta Oxidation of Long Chain Fatty Acid, EC 2.3.1.16
   CoA + H2O + NAD+ + O2 + stearoyl-CoA -> acetyl-CoA + H+ + H2O2 + NADH + palmitoyl-CoA  (peroxisome)
   Genes: (ACAA1 and HSD17B4 and ACOX1) or (ACAA1 and EHHADH and ACOX1)

242. Beta Oxidation of Long Chain Fatty Acid, EC 4.2.1.74
   4 CoA + 4 H2O + 4 NAD+ + 4 O2 + palmitoyl-CoA -> 4 acetyl-CoA + 4 H+ + 4 H2O2 + 4 NADH + octanoyl-CoA  (peroxisome)
   Genes: (ACAA1 and HSD17B4 and ACOX1) or (ACAA1 and EHHADH and ACOX1)

243. Palmitoyl Coenzyme A:L-Carnitine O-Palmitoyltransferase, EC 2.3.1.21
   L-carnitine + palmitoyl-CoA <-> CoA + L-palmitoylcarnitine  (peroxisome)
   Genes: CPT1A and CPT2
   Evidence: PMID 1735445, 1988962, 2355017, 6361812, 7892212

244. Fatty Acid Beta Oxidation (C16->C14), Peroxisomal
   CoA + H2O + NAD+ + O2 + palmitoyl-CoA -> acetyl-CoA + H+ + H2O2 + myristoyl-CoA + NADH  (peroxisome)
   Genes: ACAA1 and EHHADH and HSD17B4 and ACOX1
   Evidence: PMID 11411544, 7876265

245. Fatty Acid Beta Oxidation (C14->C12), Peroxisomal
   CoA + H2O + myristoyl-CoA + NAD+ + O2 -> acetyl-CoA + H+ + H2O2 + lauroyl-CoA + NADH  (peroxisome)
   Genes: ACAA1 and EHHADH and HSD17B4 and ACOX1
   Evidence: PMID 11411544

246. Fatty Acid Beta Oxidation (C12->C10), Peroxisomal
   CoA + H2O + lauroyl-CoA + NAD+ + O2 -> acetyl-CoA + decanoyl-CoA + H+ + H2O2 + NADH  (peroxisome)
   Genes: ACAA1 and EHHADH and HSD17B4 and ACOX1
   Evidence: PMID 11411544

247. Fatty Acid Beta Oxidation (C10->C8), Peroxisomal
   CoA + decanoyl-CoA + H2O + NAD+ + O2 -> acetyl-CoA + H+ + H2O2 + NADH + octanoyl-CoA  (peroxisome)
   Genes: ACAA1 and EHHADH and HSD17B4 and ACOX1
   Evidence: PMID 11411544

248. Fatty Acid Beta Oxidation (C24->C22), Peroxisomal
   CoA + H2O + NAD+ + O2 + tetracosanoyl-CoA -> acetyl-CoA + docosanoyl-CoA + H+ + H2O2 + NADH  (peroxisome)
   Genes: ACAA1 and EHHADH and HSD17B4 and ACOX1
   Evidence: PMID 2117919

249. Fatty Acid Beta Oxidation (C22->C20), Peroxisomal
   CoA + docosanoyl-CoA + H2O + NAD+ + O2 -> acetyl-CoA + eicosanoyl-CoA + H+ + H2O2 + NADH  (peroxisome)
   Genes: ACAA1 and EHHADH and HSD17B4 and ACOX1
   Evidence: PMID 11124748

250. Heptadecanoate Transport into the Mitochondria, EC 1.1.1.88
   heptadecanoylcarnitine [cytosol] <-> heptadecanoylcarnitine [mitochondria]
   Genes: SLC25A20
   Evidence: PMID 14598172

251. Lecithin-Cholesterol Acyltransferase, EC 2.3.1.43
   cholesterol + PC-LD pool -> cholesterol-ester pool + 2-lysolecithin pool  (extracellular)
   Genes: LCAT
   Evidence: PMID 11435418, 11966470

252. Transport into the Mitochondria (Carnitine), EC 4.4.1.5
   (6Z,9Z)-octadecadienoylcarnitine [cytosol] <-> (6Z,9Z)-octadecadienoylcarnitine [mitochondria]
   Genes: SLC25A20

253. Transport into the Mitochondria (Carnitine)
   linoleic-carnitine [cytosol] <-> linoleic-carnitine [mitochondria]
   Genes: SLC25A20

254. Transport into the Mitochondria (Carnitine)
   gamma-linolenoylcarnitine [cytosol] <-> gamma-linolenoylcarnitine [mitochondria]
   Genes: SLC25A20

255. Transport into the Cytosol from Peroxisome (Carnitine)
   O-propanoylcarnitine [peroxisome] -> O-propanoylcarnitine [cytosol]
   Evidence: PMID 7654220

256. Transport into the Mitochondria from Cytosol (Carnitine)
   O-propanoylcarnitine [cytosol] <-> O-propanoylcarnitine [mitochondria]
   Genes: SLC25A20
   Evidence: PMID 7654220

257. Pentadecanoate Transport into the Mitochondria, EC 4.2.1.17
   pentadecanoylcarnitine [cytosol] <-> pentadecanoylcarnitine [mitochondria]
   Genes: SLC25A20
   Evidence: PMID 14598172

258. Transport into the Mitochondria (Carnitine), EC 2.4.99.7
   (6Z,9Z,12Z,15Z)-octadecatetraenoylcarnitine [cytosol] <-> (6Z,9Z,12Z,15Z)-octadecatetraenoylcarnitine [mitochondria]
   Genes: SLC25A20

259. Transport into the Mitochondria (Carnitine)
   (9Z,12Z,15Z,18Z,21Z)-tetracosapentaenoylcarnitine [cytosol] <-> (9Z,12Z,15Z,18Z,21Z)-tetracosapentaenoylcarnitine [mitochondria]
   Genes: SLC25A20

260. Transport into the Mitochondria (Carnitine), EC 3.6.1.15
   (6Z,9Z,12Z,15Z,18Z)-tetracosapentaenoylcarnitine [cytosol] <-> (6Z,9Z,12Z,15Z,18Z)-tetracosapentaenoylcarnitine [mitochondria]
   Genes: SLC25A20

261. Transport into the Mitochondria (Carnitine)
   (9Z,12Z,15Z,18Z)-tetracosatetraenoylcarnitine [cytosol] <-> (9Z,12Z,15Z,18Z)-tetracosatetraenoylcarnitine [mitochondria]
   Genes: SLC25A20

262. Transport into the Mitochondria (Carnitine), EC 1.11.1.7
   (5Z,8Z,11Z,14Z,17Z)-eicosapentaenoylcarnitine [cytosol] <-> (5Z,8Z,11Z,14Z,17Z)-eicosapentaenoylcarnitine [mitochondria]
   Genes: SLC25A20

263. Transport into the Mitochondria (Carnitine), EC 2.7.1.28
   tetradecenoylcarnitine(5) [cytosol] <-> tetradecenoylcarnitine(5) [mitochondria]
   Genes: SLC25A20

264. Palmitoyl Coenzyme A:L-Carnitine O-Palmitoyltransferase, EC 2.3.1.21
   L-carnitine + linoleoyl-CoA -> CoA + linoleic-carnitine  (peroxisome)
   Genes: CPT1A and CPT2
   Evidence: PMID 1735445, 1988962, 2355017, 6361812, 7892212

265. Long-Chain-Fatty-Acid---Coa Ligase, EC 6.2.1.3
   ATP + CoA + palmitolate -> AMP + PPi + (2E)-hexadecenoyl-CoA  (endoplasmic reticulum)
   Genes: ACSL4 or ACSL3 or ACSBG2 or SLC27A2 or ACSL1 or ACSL6 or ACSL5
   Evidence: PMID 8584017

266. Long-Chain-Fatty-Acid---Coa Ligase, EC 6.2.1.3
   ATP + CoA + palmitolate -> AMP + PPi + (2E)-hexadecenoyl-CoA  (cytosol)
   Genes: ACSL4 or ACSL3 or ACSBG2 or SLC27A2 or ACSL1 or ACSL6 or ACSL5
   Evidence: PMID 8584017

267. Long-Chain-Fatty-Acid---Coa Ligase, EC 6.2.1.3
   ATP + CoA + 8 H+ + stearidonic acid -> AMP + PPi + stearoyl-CoA  (endoplasmic reticulum)
   Genes: ACSL4 or ACSL3 or ACSBG2 or SLC27A2 or ACSL1 or ACSL6 or ACSL5
   Evidence: PMID 8584017

268. Long-Chain-Fatty-Acid---Coa Ligase, EC 6.2.1.3
   ATP + CoA + linolenate -> AMP + gamma-linolenoyl-CoA + PPi  (endoplasmic reticulum)
   Genes: ACSL4 or ACSL3 or ACSBG2 or SLC27A2 or ACSL1 or ACSL6 or ACSL5
   Evidence: PMID 8584017

269. Long-Chain-Acyl Coenzyme A Dehydrogenase, EC 2.3.1.86
   3-oxooleoyl-CoA + CoA -> acetyl-CoA + palmitoleoyl-CoA  (mitochondria)
   Genes: (HADHB and ACAA2) or (ACAA1 and HADHB)

270. RE1516X, EC 1.3.99.13
   FAD + linoleoyl-CoA <-> FADH2 + trans,cis,cis-2,9,12-octadecatrienoyl-CoA  (peroxisome)
   Genes: ACOX3 or ACOX1
   Evidence: PMID 10407780, 11356167, 8973539

271. RE1517X, EC 1.3.99.13
   cis,cis-palmito-7,10-dienoyl-CoA + FAD <-> FADH2 + trans,cis,cis-2,7,10-hexadecatrienoyl-CoA  (peroxisome)
   Genes: ACOX3 or ACOX1
   Evidence: PMID 10407780, 11356167, 8973539

272. RE1518X, EC 1.3.99.13
   cis,cis-myristo-5,8-dienoyl-CoA + FAD <-> FADH2 + trans-2-cis,cis-5,8-tetradecatrienoyl-CoA  (peroxisome)
   Genes: ACOX3 or ACOX1
   Evidence: PMID 10407780, 11356167, 8973539

273. Long-Chain-Fatty-Acid- Coenzyme A Ligase, EC 6.2.1.3
   ATP + CoA + palmitolate -> AMP + palmitoleoyl-CoA + PPi  (mitochondria)
   Genes: ACSL4 or ACSL3 or ACSL1 or ACSL6 or ACSL5
   Evidence: PMID 10479480, 9784915

274. RE2913X, EC 1.3.99.3
   FAD + palmitoleoyl-CoA <-> FADH2 + trans,cis-hexadeca-2,9-dienoyl-CoA  (peroxisome)
   Genes: ACOX3 or ACOX1
   Evidence: PMID 1047780, 11135616, 8973539

275. RE2914X, EC 1.3.99.3
   (7Z)-tetradecenoyl-CoA + FAD <-> FADH2 + trans,cis-myristo-2,7-dienoyl-CoA  (peroxisome)
   Genes: ACOX3 or ACOX1
   Evidence: PMID 1047780, 11135616, 8973539

276. Acyl Coenzyme A Oxidase, EC 1.3.3.6
   cis,cis-myristo-5,8-dienoyl-CoA + O2 -> H2O2 + trans-2-cis,cis-5,8-tetradecatrienoyl-CoA  (mitochondria)
   Genes: ACOX1
   Evidence: PMID 10407780, 7775433

277. Dodecenoyl Coenzyme A Isomerase, EC 5.3.3.8
   trans-2-cis,cis-5,8-tetradecatrienoyl-CoA <-> (3E,5Z,8Z)-Tetradecatrienoyl Coenzyme A  (mitochondria)
   Genes: EHHADH or ECI1 or ECI2
   Evidence: PMID 10407780, 7775433

278. RE3000M, EC 2.3.1.16
   (3E,5Z,8Z)-Tetradecatrienoyl Coenzyme A <-> Trans-2-Cis,Cis-4,8-Tetradecatrienoyl Coenzyme A  (mitochondria)
   Genes: ECH1
   Evidence: PMID 10407780, 7775433

279. 2,4-Dienoyl Coenzyme A Reductase (NADPH), EC 1.3.1.34
   H+ + NADPH + Trans-2-Cis,Cis-4,8-Tetradecatrienoyl Coenzyme A <-> NADP+ + Trans-3-Cis-8-Tetradecadienoyl Coenzyme A  (mitochondria)
   Genes: DECR1
   Evidence: PMID 10407780, 7775433

280. Dodecenoyl Coenzyme A Isomerase, EC 5.3.3.8
   Trans-2-Cis-8-Tetradecadienoyl Coenzyme A <-> Trans-3-Cis-8-Tetradecadienoyl Coenzyme A  (mitochondria)
   Genes: EHHADH or ECI1 or ECI2
   Evidence: PMID 10407780, 7775433

281. Enoyl Coenzyme A Hydratase, EC 4.2.1.17
   H2O + Trans-2-Cis-8-Tetradecadienoyl Coenzyme A <-> (3S)-3-Hydroxy-Cis-8-Tetradecenoyl Coenzyme A  (mitochondria)
   Genes: HADHA or EHHADH or ECHS1 or HADHB
   Evidence: PMID 10407780, 7775433

282. 3-Hydroxyacyl Coenzyme A Dehydrogenase, EC 1.1.1.35
   NAD+ + (3S)-3-Hydroxy-Cis-8-Tetradecenoyl Coenzyme A <-> H+ + NADH + 3-Oxo-Cis-8-Tetradecenoyl Coenzyme A  (mitochondria)
   Genes: HSD17B10 or EHHADH or HSD17B4 or HADH
   Evidence: PMID 10407780, 7775433

283. Phytanate- Coenzyme A Ligase, EC 6.2.1.24
   ATP + CoA + phytanic acid <-> AMP + PPi + 3(S)-Phytanoyl Coenzyme A  (peroxisome)
   Genes: SLC27A2
   Evidence: PMID 11356164

284. Phytanoyl Coenzyme A Dioxygenase, EC 1.14.11.18
   AKG + O2 + 3(S)-Phytanoyl Coenzyme A -> CO2 + succinate + 3(S)-2-Hydroxyphytanoyl Coenzyme A  (peroxisome)
   Genes: PHYH
   Evidence: PMID 8954107

285. RE3072X, EC 1.2.1.3
   3(S)-2-Hydroxyphytanoyl Coenzyme A <-> 2(S)-pristanal + formyl-CoA  (peroxisome)
   Genes: HACL1
   Evidence: PMID 10468558

286. Long-Chain-Aldehyde Dehydrogenase, EC 1.2.1.48
   2(S)-pristanal + H2O + NAD+ <-> 2 H+ + NADH + pristanic acid  (peroxisome)
   Evidence: PMID 11356164, 9662422

287. Long-Chain-Fatty-Acid- Coenzyme A Ligase, EC 6.2.1.3
   ATP + CoA + pristanic acid <-> (2S)-pristanoyl-CoA + AMP + PPi  (peroxisome)
   Genes: ACSL4 or ACSL3 or SLC27A2 or ACSL1 or ACSL6 or ACSL5
   Evidence: PMID 11060359, 11356164

288. Fatty Acid Activation (C15), Peroxisomal
   ATP + CoA + pristanic acid -> AMP + PPi + Pristanoyl Coenzyme A  (peroxisome)
   Genes: SLC27A2
   Evidence: PMID 11591435, 10198260

289. Peroxisomal Lumped Long Chain Fatty Acid Oxidation, EC 3.1.4.17
   3 CoA + 3 H2O + 3 NAD+ + 2 O2 + Pristanoyl Coenzyme A -> acetyl-CoA + 5 H+ + 2 H2O2 + 3 NADH + 2 propanoyl-CoA + 4,8-Dimethylnonanoyl Coenzyme A  (peroxisome)
   Genes: ACAA1 and ACOX3 and EHHADH and HSD17B4
   Evidence: PMID 11591435, 12814641, 15599942, 1679347, 7487879, 8188243

290. Carnitine Dimethyl Nonanoyl Transferase, Revsible, Peroxisomal, EC 2.3.1.7
   L-carnitine + 4,8-Dimethylnonanoyl Coenzyme A <-> CoA + 4,8-dimethylnonanoylcarnitine  (peroxisome)
   Genes: CROT or CRAT
   Evidence: PMID 15464416, 7829107

291. Peroxisomal Acyl Coenzyme A Thioesterase
   H2O + Pristanoyl Coenzyme A -> CoA + H+ + pristanic acid  (peroxisome)
   Genes: ACOT2
   Evidence: PMID 10944470

292. Fatty Acid Beta Oxidation (C15Br->C13Br), Peroxisomal
   CoA + H2O + NAD+ + O2 + Pristanoyl Coenzyme A -> 4,8,12-trimethyltridecanoyl-CoA + H+ + H2O2 + NADH + propanoyl-CoA  (peroxisome)
   Genes: ACAA1 and ACOX3 and EHHADH and HSD17B4
   Evidence: PMID 11591435

293. Fatty Acid Beta Oxidation (C13Br->C11Br), Peroxisomal
   4,8,12-trimethyltridecanoyl-CoA + CoA + H2O + NAD+ + O2 -> acetyl-CoA + H+ + H2O2 + NADH + 2,6,10-Trimethyl Undecanoyl Coenzyme A  (peroxisome)
   Genes: ACAA1 and ACOX3 and EHHADH and HSD17B4
   Evidence: PMID 11591435

294. Fatty Acid Beta Oxidation (C11Br->C9Br), Peroxisomal
   CoA + H2O + NAD+ + O2 + 2,6,10-Trimethyl Undecanoyl Coenzyme A -> H+ + H2O2 + NADH + propanoyl-CoA + 4,8-Dimethylnonanoyl Coenzyme A  (peroxisome)
   Genes: ACAA1 and ACOX3 and EHHADH and HSD17B4
   Evidence: PMID 11591435

295. RE3110R, EC 3.3.2.9
   (6Z,9Z,12Z,15Z)-octadecatetraenoyl-CoA + H+ + malonyl-CoA -> CO2 + CoA + 3-keto-eicosa-8,11,14,17-all-cis-tetraenoyl-CoA  (endoplasmic reticulum)
   Genes: ELOVL5 or ELOVL1 or ELOVL6 or ELOVL2
   Evidence: PMID 10970790

296. RE3112R, EC 3.1.3.59
   H+ + NADPH + 3-keto-eicosa-8,11,14,17-all-cis-tetraenoyl-CoA <-> NADP+ + 3(S)-hydroxy-all-cis-8,11,14,17-eicosatetraenoyl-CoA  (endoplasmic reticulum)
   Genes: ELOVL1
   Evidence: PMID 10970790

297. RE3113R
   3(S)-hydroxy-all-cis-8,11,14,17-eicosatetraenoyl-CoA <-> H2O + eicosa-(2E,8Z,11Z,14Z,17Z)-pentaenoyl-CoA  (endoplasmic reticulum)
   Genes: ELOVL1
   Evidence: PMID 10970790

298. RE3106R
   H+ + NADPH + eicosa-(2E,8Z,11Z,14Z,17Z)-pentaenoyl-CoA <-> (8Z,11Z,14Z,17Z)-eicosatetraenoyl-CoA + NADP+  (endoplasmic reticulum)
   Genes: ELOVL1
   Evidence: PMID 10970790

299. RE3170R
   (8Z,11Z,14Z,17Z)-eicosatetraenoyl-CoA + H+ + malonyl-CoA -> CO2 + CoA + 3-oxo-docosa-10,13,16,19-all-cis-tetraenoyl-CoA  (endoplasmic reticulum)
   Genes: ELOVL5 or ELOVL1 or ELOVL6 or ELOVL2
   Evidence: PMID 10970790

300. RE3171R, EC 6.2.1.3
   H+ + NADPH + 3-oxo-docosa-10,13,16,19-all-cis-tetraenoyl-CoA <-> NADP+ + 3(S)-hydroxy-docosa-10,13,16,19-all-cis-tetraenoyl-CoA  (endoplasmic reticulum)
   Genes: ELOVL1
   Evidence: PMID 10970790

301. RE3172R
   3(S)-hydroxy-docosa-10,13,16,19-all-cis-tetraenoyl-CoA <-> H2O + trans,cis,cis,cis,cis-2,10,13,16,19-docosapentaenoyl-CoA  (endoplasmic reticulum)
   Genes: ELOVL1
   Evidence: PMID 10970790

302. RE3169R, EC 1.1.1.35
   H+ + NADPH + trans,cis,cis,cis,cis-2,10,13,16,19-docosapentaenoyl-CoA <-> 10,13,16,19-docosatetraenoyl-CoA + NADP+  (endoplasmic reticulum)
   Genes: ELOVL1
   Evidence: PMID 10970790

303. RE3174R
   10,13,16,19-docosatetraenoyl-CoA + H+ + malonyl-CoA -> CO2 + CoA + 3-oxo-tetracosa-12,15,18,21-all-cis-tetraenoyl-CoA  (endoplasmic reticulum)
   Genes: ELOVL5 or ELOVL1 or ELOVL6 or ELOVL2
   Evidence: PMID 10970790

304. RE3175R
   H+ + NADPH + 3-oxo-tetracosa-12,15,18,21-all-cis-tetraenoyl-CoA <-> NADP+ + 3(S)-hydroxy-tetracosa-12,15,18,21-all-cis-tetraenoyl-CoA  (endoplasmic reticulum)
   Genes: ELOVL1
   Evidence: PMID 10970790

305. RE3176R
   3(S)-hydroxy-tetracosa-12,15,18,21-all-cis-tetraenoyl-CoA <-> H2O + trans,cis,cis,cis,cis-2,12,15,18,21-tetracosapentaenoyl-CoA  (endoplasmic reticulum)
   Genes: ELOVL1
   Evidence: PMID 10970790

Subsystem: Fatty acid oxidation